One subsystem of iRC1080_updated (Total-RD/BioModTool), a genome-scale metabolic model of an organism or community that the file does not name: 3 reactions and 1 gene.

1. malate synthase, chloroplast, EC 2.3.3.9
   Acetyl-CoA + Glyoxylate + H2O → CoA + H+ + L-Malate  (chloroplast)
   Genes: CRv4_Au5.s1.g2123.t1

2. malate synthase, mitochondrial, EC 2.3.3.9
   Acetyl-CoA + Glyoxylate + H2O → CoA + H+ + L-Malate  (mitochondria)
   Genes: CRv4_Au5.s1.g2123.t1

3. malate synthase, glyoxysomal
   Acetyl-CoA + Glyoxylate + H2O → CoA + H+ + L-Malate  (glyoxysome)
   Genes: CRv4_Au5.s1.g2123.t1

Subsystem: Glyoxylate metabolism;Pyruvate metabolism